Vitamin B6 metabolism in an organism or community that the file does not name
Subsystem of GFM_TBepimetabat4163_SEED_model (celawson87/reverseEcology), a genome-scale metabolic model of an organism or community that the file does not name. It holds 5 reactions and 5 genes.
The model file names no subsystems; reactions are grouped by the subsystem or pathway that their identifiers have in BiGG, VMH, KEGG or MetaCyc, so a group may be only a fragment of its pathway.

1. O-Phospho-4-hydroxy-L-threonine phospho-lyase (adding water), EC 4.2.3.1
   H2O + 4-(Phosphonooxy)-threonine → 4-Hydroxy-L-threonine + H+ + Phosphate  (cytosol_0)
   Genes: kb|g.236066.CDS.1042

2. rxn05144
   D-Ribulose5-phosphate + Glyceraldehyde3-phosphate + L-Glutamine → 2 H+ + Pyridoxal phosphate + Phosphate + 3 H2O + L-Glutamate  (cytosol_0)
   Genes: kb|g.236066.CDS.393 or kb|g.236066.CDS.394

3. O-Phospho-4-hydroxy-L-threonine:2-oxoglutarate aminotransferase, EC 2.6.1.52
   4-(Phosphonooxy)-threonine + 2-Oxoglutarate ⇌ 2-Oxo-3-hydroxy-4-phosphobutanoate + L-Glutamate  (cytosol_0)
   Genes: kb|g.236066.CDS.455

4. D-erythrose 4-phosphate:NAD+ oxidoreductase, EC 1.2.1.72
   D-Erythrose4-phosphate + H2O + NAD → 2 H+ + NADH + 4-Phosphoerythronate  (cytosol_0)
   Genes: kb|g.236066.CDS.259

5. rxn05116
   H+ + 2-Amino-3-oxo-4-phosphonooxybutyrate → CO2 + 3-Amino-2-oxopropyl phosphate  (cytosol_0)
   Genes: unknown gene